SRR9219963.asm1 (Gibbons-Lab/2021_microbiome_course_data): Purine and Pyrimidine Biosynthesis
Organism: an organism or community that the file does not name
29 reactions and 33 genes.
The model file names no subsystems; reactions are grouped by the subsystem or pathway that their identifiers have in BiGG, VMH, KEGG or MetaCyc, so a group may be only a fragment of its pathway.

- 5-amino-1-(5-phospho-D-ribosyl)imidazole-4-carboxylate <=> 5-phosphoribosyl-5-carboxyaminoimidazole in the cytosol. Phosphoribosylaminoimidazole carboxylase (mutase rxn) (EC 5.4.99.18), encoded by k141_10_70 or k141_10_74.
- L-Aspartate + Carbamoyl phosphate => N-Carbamoyl-L-aspartate + H+ + Phosphate in the cytosol. Aspartate carbamoyltransferase (EC 2.1.3.2), encoded by k141_195_10 or k141_195_11 or k141_195_8 or (k141_195_10 and k141_195_11).
- (S)-Dihydroorotate + H2O <=> N-Carbamoyl-L-aspartate + H+ in the cytosol. Dihydroorotase (EC 3.5.2.3), encoded by k141_14_20 or k141_195_10 or k141_195_11.
- ATP + L-Glutamine + H2O + UTP => ADP + CTP + L-Glutamate + 2 H+ + Phosphate in the cytosol. CTP synthase (glutamine) (EC 6.3.4.2), encoded by k141_71_9.
- (S)-Dihydroorotate + Ubiquinone-8 => Orotate + Ubiquinol-8 in the cytosol. Dihydoorotic acid dehydrogenase (quinone8), encoded by k141_195_6 or k141_195_7 or (k141_195_6 and k141_195_7).
- Orotidine 5'-phosphate + Diphosphate <=> Orotate + 5-Phospho-alpha-D-ribose 1-diphosphate in the cytosol. Orotate phosphoribosyltransferase (EC 2.4.2.10), encoded by k141_195_4.
- L-Glutamine + H2O + 5-Phospho-alpha-D-ribose 1-diphosphate => L-Glutamate + Diphosphate + 5-Phospho-beta-D-ribosylamine in the cytosol. Glutamine phosphoribosyldiphosphate amidotransferase (EC 2.4.2.14), encoded by k141_10_66.
- ATP + Glycine + 5-Phospho-beta-D-ribosylamine <=> ADP + N1-(5-Phospho-D-ribosyl)glycinamide + H+ + Phosphate in the cytosol. Phosphoribosylglycinamide synthase (EC 6.3.4.13), encoded by k141_10_62 or k141_10_65.
- 10-Formyltetrahydrofolate + N1-(5-Phospho-D-ribosyl)glycinamide <=> N2-Formyl-N1-(5-phospho-D-ribosyl)glycinamide + H+ + 5,6,7,8-Tetrahydrofolate in the cytosol. Phosphoribosylglycinamide formyltransferase (EC 2.1.2.2), encoded by k141_10_62 or k141_10_64.
- ATP + N2-Formyl-N1-(5-phospho-D-ribosyl)glycinamide + L-Glutamine + H2O => ADP + 2-(Formamido)-N1-(5-phospho-D-ribosyl)acetamidine + L-Glutamate + 2 H+ + Phosphate in the cytosol. Phosphoribosylformylglycinamidine synthase (EC 6.3.5.3), encoded by k141_10_67 or k141_10_68 or (k141_10_67 and k141_10_68).
- ATP + 2-(Formamido)-N1-(5-phospho-D-ribosyl)acetamidine => ADP + 5-amino-1-(5-phospho-D-ribosyl)imidazole + H+ + Phosphate in the cytosol. Phosphoribosylaminoimidazole synthase (EC 6.3.3.1), encoded by k141_10_62 or k141_10_65.
- 5-amino-1-(5-phospho-D-ribosyl)imidazole + ATP + Bicarbonate => 5-phosphoribosyl-5-carboxyaminoimidazole + ADP + H+ + Phosphate in the cytosol. Phosphoribosylaminoimidazole carboxylase (EC 6.3.4.18), encoded by k141_10_70 or k141_10_73 or k141_10_74.
- 10-Formyltetrahydrofolate + 5-Amino-1-(5-Phospho-D-ribosyl)imidazole-4-carboxamide <=> 5-Formamido-1-(5-phospho-D-ribosyl)imidazole-4-carboxamide + 5,6,7,8-Tetrahydrofolate in the cytosol. Phosphoribosylaminoimidazolecarboxamide formyltransferase (EC 2.1.2.3), encoded by k141_10_63.
- H2O + IMP <=> 5-Formamido-1-(5-phospho-D-ribosyl)imidazole-4-carboxamide in the cytosol. IMP cyclohydrolase (EC 2.1.2.3, 3.5.4.10), encoded by k141_10_63.
- ATP + Formate + N1-(5-Phospho-D-ribosyl)glycinamide => ADP + N2-Formyl-N1-(5-phospho-D-ribosyl)glycinamide + H+ + Phosphate in the cytosol. GAR transformylase-T (EC 2.1.2.-), encoded by k141_10_64 or k141_10_73.
- (S)-Dihydroorotate + Menaquinone 8 => Menaquinol 8 + Orotate in the cytosol. Dihydroorotic acid (menaquinone-8), encoded by k141_195_6 or (k141_195_6 and k141_195_7).
- (S)-Dihydroorotate + O2 => Hydrogen peroxide + Orotate in the cytosol. Dihydoorotic acid dehydrogenase  irreversible (EC 1.3.99.11), encoded by k141_206_15 or (k141_195_6 and k141_195_7).
- H+ + Orotidine 5'-phosphate => CO2 + UMP in the cytosol. Orotidine-5'-phosphate decarboxylase (EC 4.1.1.23), encoded by k141_195_4 or k141_195_5.
- 5-amino-1-(5-phospho-D-ribosyl)imidazole-4-carboxylate + L-Aspartate + ATP => (S)-2-[5-Amino-1-(5-phospho-D-ribosyl)imidazole-4-carboxamido]succinate + ADP + H+ + Phosphate in the cytosol. Phosphoribosylaminoimidazolesuccinocarboxamide synthase (EC 6.3.2.6), encoded by k141_10_70.
- (S)-2-[5-Amino-1-(5-phospho-D-ribosyl)imidazole-4-carboxamido]succinate <=> 5-Amino-1-(5-Phospho-D-ribosyl)imidazole-4-carboxamide + Fumarate in the cytosol. Adenylosuccinate lyase (EC 4.3.2.2), encoded by k141_10_72.
- N6-(1,2-Dicarboxyethyl)-AMP <=> AMP + Fumarate in the cytosol. Adenylsuccinate lyase (EC 4.3.2.2), encoded by k141_10_72.
- (S)-Dihydroorotate + Fumarate => Orotate + Succinate in the cytosol. Fumarate dependent DHORD (EC 1.3.98.1), encoded by k141_206_15.
- Alpha-D-Ribose 5-phosphate + Uracil <=> H2O + Pseudouridine 5 phosphate in the cytosol. YUMP synthetase, encoded by k141_204_15 or k141_218_33 or k141_84_17 or (k141_105_91 and k141_195_14 and k141_38_41).
- L-Aspartate + GTP + IMP => N6-(1,2-Dicarboxyethyl)-AMP + GDP + 2 H+ + Phosphate in the cytosol. Adenylosuccinate synthase (EC 6.3.4.4), encoded by k141_4_1.
- DATP + GMP <=> DADP + GDP in the cytosol. Guanylate kinase  GMPdATP (EC 2.7.4.8), encoded by k141_206_21 or k141_55_28.
- GMP + 2 H+ + NADPH => IMP + NADP+ + Ammonium in the cytosol. GMP reductase (EC 1.7.1.7), encoded by k141_10_58.
- H2O + IMP + NAD+ => H+ + NADH + Xanthosine 5'-phosphate in the cytosol. IMP dehydrogenase (EC 1.1.1.205), encoded by k141_119_26.
- ATP + Ammonium + Xanthosine 5'-phosphate => AMP + GMP + 2 H+ + Diphosphate in the cytosol. GMP synthase (EC 6.3.5.2), encoded by k141_217_2.
- ATP + L-Glutamine + H2O + Xanthosine 5'-phosphate => AMP + L-Glutamate + GMP + 2 H+ + Diphosphate in the cytosol. GMP synthase (EC 6.3.5.2), encoded by k141_217_2.